Path2Models BMID000000140516: Penicillin and cephalosporin biosynthesis
Organism: Cellvibrio gilvus (strain ATCC 13127 / NRRL B-14078)
2 reactions and 2 genes.
The model assigns no subsystems; reactions are grouped by the KEGG pathway of their KEGG reaction, so a group may be only a fragment of its pathway. Arrows are two-way because the pipeline did not curate directions.

1. Penicillin amidohydrolase, EC 3.5.1.11
   H2O + penicillin <-> 6-aminopenicillanic acid zwitterion + fatty acid anion  (intracellular)
   Genes: Celgi_0564

2. Cephalosporin-C acetylhdrolase, EC 3.1.1.41
   H(+) + deacetylcephalosporin C(1-) + acetate <-> cephalosporin C(1-) + H2O  (intracellular)
   Genes: Celgi_0647

Genes: Celgi_0564, Celgi_0647